One subsystem of Gut microbiome atlas model msp_0223, a genome-scale metabolic model of [Clostridium] sp. L2-50 (metagenomic species pangenome msp_0223): 5 reactions.
The model file names no subsystems; reactions are grouped by the subsystem or pathway that their identifiers have in BiGG, VMH, KEGG or MetaCyc, so a group may be only a fragment of its pathway.

1. Chloroacetic acid halidohydrolase, EC 3.8.1.2, 3.8.1.3
   H2O + Chloroacetic acid <=> H+ + Cl- + Glycolate  (cytosol)

2. 1,3,4,6-Tetrachloro-1,4-cyclohexadiene chlorohydrolase, EC 3.8.1.5
   H2O + 1,3,4,6-Tetrachloro-1,4-cyclohexadiene <=> H+ + Cl- + 2,4,5-Trichloro-2,5-cyclohexadiene-1-ol  (cytosol)

3. rxn03671, EC 3.8.1.5
   H2O + 2,4,5-Trichloro-2,5-cyclohexadiene-1-ol <=> H+ + Cl- + 2,5-Dichloro-2,5-cyclohexadiene-1,4-diol  (cytosol)

4. beta-hexachlorocyclohexane halidohydrolase, EC 3.8.1.5
   H2O + beta-BHC <=> H+ + Cl- + beta-2,3,4,5,6-Pentachlorocyclohexanol  (cytosol)

5. beta-2,3,4,5,6-Pentachlorocyclohexanol halidohydrolase, EC 3.8.1.5
   H2O + beta-2,3,4,5,6-Pentachlorocyclohexanol <=> H+ + Cl- + beta-2,3,5,6-Tetrachloro-1,4-cyclohexanediol  (cytosol)

Subsystem: Chlorocyclohexane and chlorobenzene degradation